# Biosynthesis of nucleotide sugars - Rickettsia rickettsii Hauke
KEGG pathway rrh01250
Organism: Rickettsia rickettsii Hauke (Prokaryotes > Bacteria > Alphaproteobacteria > Rickettsia)
Projected from a reference pathway through KEGG orthologs, so not all of it need apply to this organism.
Class: Pathway map

[CMP-KDO biosynthesis, ribulose-5P => CMP-KDO (module M00063, partly present)]
1. D-Ribulose 5-phosphate => D-Arabinose 5-phosphate. D-Arabinose 5-phosphate <=> D-Ribulose 5-phosphate (R01530, EC 5.3.1.13). Catalysed by arabinose-5-phosphate isomerase: RPM_03725.
2. D-Arabinose 5-phosphate => 3-Deoxy-D-manno-octulosonate 8-phosphate. 3-Deoxy-D-manno-octulosonate 8-phosphate + Orthophosphate <=> Phosphoenolpyruvate + D-Arabinose 5-phosphate + H2O (R03254, EC 2.5.1.55). Catalysed by 2-dehydro-3-deoxyphosphooctonate aldolase (KDO 8-P synthase): RPM_00540.
3. 3-Deoxy-D-manno-octulosonate 8-phosphate => 3-Deoxy-D-manno-octulosonate. Reaction R03350. No gene is listed for this step.
4. 3-Deoxy-D-manno-octulosonate => CMP-3-deoxy-D-manno-octulosonate. CTP + 3-Deoxy-D-manno-octulosonate <=> Diphosphate + CMP-3-deoxy-D-manno-octulosonate (R03351, EC 2.7.7.38). Catalysed by 3-deoxy-manno-octulosonate cytidylyltransferase (CMP-KDO synthetase): RPM_02945.

[Further reactions]
* N-Acetyl-alpha-D-glucosamine 1-phosphate => UDP-N-acetyl-alpha-D-glucosamine. UTP + N-Acetyl-alpha-D-glucosamine 1-phosphate <=> Diphosphate + UDP-N-acetyl-alpha-D-glucosamine (R00416, EC 2.7.7.23). Catalysed by UDP-N-acetylglucosamine pyrophosphorylase: RPM_04360.
* UDP-N-acetyl-alpha-D-glucosamine => UDP-N-acetyl-3-(1-carboxyvinyl)-D-glucosamine. Phosphoenolpyruvate + UDP-N-acetyl-alpha-D-glucosamine <=> UDP-N-acetyl-3-(1-carboxyvinyl)-D-glucosamine + Orthophosphate (R00660, EC 2.5.1.7). Catalysed by UDP-N-acetylglucosamine 1-carboxyvinyltransferase: RPM_04905.
* UDP-N-acetyl-3-(1-carboxyvinyl)-D-glucosamine => UDP-N-acetylmuramate. UDP-N-acetylmuramate + NAD+ <=> UDP-N-acetyl-3-(1-carboxyvinyl)-D-glucosamine + NADH + H+ (R03191, EC 1.3.1.98). Catalysed by UDP-N-acetylmuramate dehydrogenase: murB (RPM_01870).
* UDP-N-acetyl-3-(1-carboxyvinyl)-D-glucosamine => UDP-N-acetylmuramate. UDP-N-acetylmuramate + NADP+ <=> UDP-N-acetyl-3-(1-carboxyvinyl)-D-glucosamine + NADPH + H+ (R03192, EC 1.3.1.98). Catalysed by UDP-N-acetylmuramate dehydrogenase: murB.
* D-Mannose 6-phosphate <=> D-Mannose 1-phosphate (R01818, EC 5.4.2.8). Catalysed by phosphomannomutase: RPM_03700.
* dTDP-4-dehydro-beta-L-rhamnose => dTDP-L-rhamnose. dTDP-L-rhamnose + NADP+ <=> dTDP-4-dehydro-beta-L-rhamnose + NADPH + H+ (R02777, EC 1.1.1.133). Catalysed by dTDP-4-dehydrorhamnose reductase: RPM_02560.
* UDP-2-acetamido-2,6-dideoxy-beta-L-talose <=> UDP-N-acetyl-beta-L-fucosamine (R10676, EC 5.1.3.28). Catalysed by UDP-N-acetyl-L-fucosamine synthase: RPM_02570.
* UDP-glucose => UDP-glucuronate. UDP-glucose + H2O + 2 NAD+ <=> UDP-glucuronate + 2 NADH + 2 H+ (R00286, EC 1.1.1.22). Catalysed by UDPglucose 6-dehydrogenase: RPM_06655.
* UDP-glucose <=> UDP-alpha-D-galactose (R00291, EC 5.1.3.2). Catalysed by UDP-glucose 4-epimerase: RPM_02565.
